One subsystem of E. coli iJR904 (bioasp/meneco-pp), a genome-scale metabolic model of an organism or community that the file does not name: 6 reactions.
The model file names no subsystems; reactions are grouped by the subsystem or pathway that their identifiers have in BiGG, VMH, KEGG or MetaCyc, so a group may be only a fragment of its pathway.

1. Methylglyoxal synthase, EC 4.2.3.3
   Dihydroxyacetone phosphate -> Methylglyoxal + Phosphate  (cytosol)

2. Glyoxalase III, EC 4.2.1.130
   H2O + Methylglyoxal -> H+ + lac-D  (cytosol)

3. D-Lactaldehyde:NAD+ 1-oxidoreductase, EC 1.1.1.78, 1.1.1.79
   H+ + Methylglyoxal + Nicotinamide adenine dinucleotide - reduced -> lald-D + Nicotinamide adenine dinucleotide  (cytosol)

4. Lacaldehyde reductase (R-propane-1,2-diol forming), EC 1.1.1.77
   H+ + lald-D + Nicotinamide adenine dinucleotide - reduced <-> Nicotinamide adenine dinucleotide + (R)-Propane-1,2-diol  (cytosol)

5. Lactoylglutathione lyase, EC 4.4.1.5
   Reduced glutathione + Methylglyoxal -> (R)-S-Lactoylglutathione  (cytosol)

6. Hydroxyacylglutathione hydrolase, EC 3.1.2.6
   H2O + (R)-S-Lactoylglutathione -> Reduced glutathione + H+ + lac-D  (cytosol)

Subsystem: Methylglyoxal Metabolism